A KEGG organism pathway
Organism: Parageobacillus thermoglucosidasius DSM 2542 (Prokaryotes > Bacteria > Bacilli > Parageobacillus)
Derived from the reference map by orthology, which does not show that the pathway is active here.

[Reaction sequence 1]
1. alpha-D-Glucose => alpha-D-Glucose 6-phosphate. ATP + alpha-D-Glucose <=> ADP + alpha-D-Glucose 6-phosphate (R01786, EC 2.7.1.2). Catalysed by glucokinase: AOT13_16700.
2. alpha-D-Glucose 6-phosphate <=> D-Fructose 6-phosphate (R13199, EC 5.3.1.9). Catalysed by glucose-6-phosphate isomerase: AOT13_00055, AOT13_07035.
3. D-Fructose 6-phosphate => D-Fructose 1,6-bisphosphate. ATP + D-Fructose 6-phosphate <=> ADP + D-Fructose 1,6-bisphosphate (R00756, EC 2.7.1.11). Catalysed by 6-phosphofructokinase 1: AOT13_18150.
4. D-Fructose 1,6-bisphosphate <=> Glycerone phosphate + D-Glyceraldehyde 3-phosphate (R01068, EC 4.1.2.13). Catalysed by fructose-bisphosphate aldolase, class II: AOT13_03635.
5. Glycerone phosphate <=> D-Glyceraldehyde 3-phosphate. D-Glyceraldehyde 3-phosphate <=> Glycerone phosphate (R01015, EC 5.3.1.1). Catalysed by triosephosphate isomerase (TIM): tpiA (AOT13_00750).
6. D-Glyceraldehyde 3-phosphate <=> 3-Phospho-D-glyceroyl phosphate. D-Glyceraldehyde 3-phosphate + Orthophosphate + NAD+ <=> 3-Phospho-D-glyceroyl phosphate + NADH + H+ (R01061, EC 1.2.1.12, 1.2.1.59). Catalysed by glyceraldehyde 3-phosphate dehydrogenase (phosphorylating): AOT13_00760; glyceraldehyde-3-phosphate dehydrogenase (NAD(P)+) (phosphorylating): AOT13_18085. Alternatively: D-Glyceraldehyde 3-phosphate + Orthophosphate + NADP+ <=> 3-Phospho-D-glyceroyl phosphate + NADPH + H+ (R01063, EC 1.2.1.59). Catalysed by glyceraldehyde-3-phosphate dehydrogenase (NAD(P)+) (phosphorylating): AOT13_18085.
7. 3-Phospho-D-glyceroyl phosphate <=> 3-Phospho-D-glycerate. ATP + 3-Phospho-D-glycerate <=> ADP + 3-Phospho-D-glyceroyl phosphate (R01512, EC 2.7.2.3). Catalysed by phosphoglycerate kinase: pgk (AOT13_00755).
8. 3-Phospho-D-glycerate <=> 2-Phospho-D-glycerate. 2-Phospho-D-glycerate <=> 3-Phospho-D-glycerate (R01518, EC 5.4.2.12). Catalysed by 2,3-bisphosphoglycerate-independent phosphoglycerate mutase: AOT13_00745.
9. 2-Phospho-D-glycerate <=> Phosphoenolpyruvate. 2-Phospho-D-glycerate <=> Phosphoenolpyruvate + H2O (R00658, EC 4.2.1.11). Catalysed by enolase 1/2/3: eno (AOT13_00740).
10. Phosphoenolpyruvate => Pyruvate. ATP + Pyruvate <=> ADP + Phosphoenolpyruvate (R00200, EC 2.7.1.40). Catalysed by pyruvate kinase: AOT13_18145.

[Reaction sequence 2]
1. Oxaloacetate => Phosphoenolpyruvate. ATP + Oxaloacetate <=> ADP + Phosphoenolpyruvate + CO2 (R00341, EC 4.1.1.49). Catalysed by phosphoenolpyruvate carboxykinase (ATP): AOT13_18565.
2. Phosphoenolpyruvate <=> 2-Phospho-D-glycerate. Reaction R00658 (eno), as in step 9 of reaction sequence 1.
3. 2-Phospho-D-glycerate <=> 3-Phospho-D-glycerate. Reaction R01518 (AOT13_00745), as in step 8 of reaction sequence 1.
4. 3-Phospho-D-glycerate <=> 3-Phospho-D-glyceroyl phosphate. Reaction R01512 (pgk), as in step 7 of reaction sequence 1.
5. 3-Phospho-D-glyceroyl phosphate <=> D-Glyceraldehyde 3-phosphate. Reaction R01061 (AOT13_00760, AOT13_18085), as in step 6 of reaction sequence 1. Alternatively: Reaction R01063 (AOT13_18085), as in step 6 of reaction sequence 1.
6. D-Glyceraldehyde 3-phosphate <=> Glycerone phosphate. Reaction R01015 (tpiA), as in step 5 of reaction sequence 1.
7. Glycerone phosphate + D-Glyceraldehyde 3-phosphate <=> D-Fructose 1,6-bisphosphate. Reaction R01068 (AOT13_03635), as in step 4 of reaction sequence 1.
8. D-Fructose 1,6-bisphosphate => D-Fructose 6-phosphate. D-Fructose 1,6-bisphosphate + H2O <=> D-Fructose 6-phosphate + Orthophosphate (R00762, EC 3.1.3.11). Catalysed by fructose-1,6-bisphosphatase II: glpX (AOT13_03650).

[Reaction sequence 3]
1. Pyruvate + Thiamin diphosphate => 2-(alpha-Hydroxyethyl)thiamine diphosphate. Pyruvate + Thiamin diphosphate <=> 2-(alpha-Hydroxyethyl)thiamine diphosphate + CO2 (R00014, EC 1.2.4.1). Catalysed by pyruvate dehydrogenase E1 component subunit alpha: AOT13_01775, AOT13_08280; pyruvate dehydrogenase E1 component subunit beta: AOT13_08285, AOT13_01770.
2. 2-(alpha-Hydroxyethyl)thiamine diphosphate + Enzyme N6-(lipoyl)lysine <=> [Dihydrolipoyllysine-residue acetyltransferase] S-acetyldihydrolipoyllysine + Thiamin diphosphate (R03270, EC 1.2.4.1). Catalysed by pyruvate dehydrogenase E1 component subunit alpha: AOT13_01775, AOT13_08280; pyruvate dehydrogenase E1 component subunit beta: AOT13_08285, AOT13_01770.
3. [Dihydrolipoyllysine-residue acetyltransferase] S-acetyldihydrolipoyllysine <=> Acetyl-CoA + Enzyme N6-(dihydrolipoyl)lysine. Acetyl-CoA + Enzyme N6-(dihydrolipoyl)lysine <=> CoA + [Dihydrolipoyllysine-residue acetyltransferase] S-acetyldihydrolipoyllysine (R02569, EC 2.3.1.12). Catalysed by pyruvate dehydrogenase E2 component (dihydrolipoyllysine-residue acetyltransferase): AOT13_10280, AOT13_10930, AOT13_08290, AOT13_01780.
  Alternative to steps 1-3: Pyruvate => Acetyl-CoA. Pyruvate + CoA + NAD+ <=> Acetyl-CoA + CO2 + NADH + H+ (R00209, EC 1.2.1.104). Catalysed by pyruvate dehydrogenase E1 component subunit alpha: AOT13_01775, AOT13_08280; pyruvate dehydrogenase E1 component subunit beta: AOT13_08285, AOT13_01770; dihydrolipoyl dehydrogenase: AOT13_08295, AOT13_14850, AOT13_16345; pyruvate dehydrogenase E2 component (dihydrolipoyllysine-residue acetyltransferase): AOT13_10280, AOT13_10930, AOT13_08290, AOT13_01780. Alternatively: 2 Reduced ferredoxin + Acetyl-CoA + CO2 + 2 H+ <=> 2 Oxidized ferredoxin + Pyruvate + CoA (R01196, EC 1.2.7.11). Catalysed by 2-oxoglutarate/2-oxoacid ferredoxin oxidoreductase subunit alpha: AOT13_09485; 2-oxoglutarate/2-oxoacid ferredoxin oxidoreductase subunit beta: AOT13_09490.
4. Enzyme N6-(dihydrolipoyl)lysine <=> Enzyme N6-(lipoyl)lysine. Enzyme N6-(dihydrolipoyl)lysine + NAD+ <=> Enzyme N6-(lipoyl)lysine + NADH + H+ (R07618, EC 1.8.1.4). Catalysed by dihydrolipoyl dehydrogenase: AOT13_08295, AOT13_14850, AOT13_16345.

[Further reactions]
  alpha-D-Glucose <=> beta-D-Glucose (R01602, EC 5.1.3.3). Catalysed by aldose 1-epimerase: AOT13_11565.
  beta-D-Glucose => beta-D-Glucose 6-phosphate. ATP + beta-D-Glucose <=> ADP + beta-D-Glucose 6-phosphate (R01600, EC 2.7.1.2). Catalysed by glucokinase: AOT13_16700.
  alpha-D-Glucose 6-phosphate <=> beta-D-Glucose 6-phosphate (R02739, EC 5.3.1.9). Catalysed by glucose-6-phosphate isomerase: AOT13_00055, AOT13_07035.
  alpha-D-Glucose 6-phosphate <=> beta-D-Fructose 6-phosphate (R02740, EC 5.3.1.9). Catalysed by glucose-6-phosphate isomerase: AOT13_00055, AOT13_07035.
  Acetate => Acetyl-CoA. ATP + Acetate + CoA <=> AMP + Diphosphate + Acetyl-CoA (R00235, EC 6.2.1.1). Catalysed by acetyl-CoA synthetase: AOT13_18235, AOT13_18290, AOT13_18345, AOT13_11030.
  Acetaldehyde <=> Acetate. Acetaldehyde + NAD+ + H2O <=> Acetate + NADH + H+ (R00710, EC 1.2.1.3). Catalysed by aldehyde dehydrogenase (NAD+): AOT13_07750, AOT13_14925.
  Acetaldehyde <=> Acetate. Acetaldehyde + NADP+ + H2O <=> Acetate + NADPH + H+ (R00711, EC 1.2.1.-). Catalysed by aldehyde dehydrogenase: AOT13_01635.
  (S)-Lactate <=> Pyruvate. (S)-Lactate + NAD+ <=> Pyruvate + NADH + H+ (R00703, EC 1.1.1.27). Catalysed by L-lactate dehydrogenase: AOT13_05975.
  Ethanol <=> Acetaldehyde. Ethanol + NAD+ <=> Acetaldehyde + NADH + H+ (R00754, EC 1.1.1.1). Catalysed by acetaldehyde dehydrogenase / alcohol dehydrogenase: AOT13_03315; alcohol dehydrogenase, propanol-preferring: AOT13_03690.
  D-Glucose 1-phosphate <=> alpha-D-Glucose 6-phosphate (R00959, EC 5.4.2.2). Catalysed by phosphoglucomutase: AOT13_06360; phosphomannomutase / phosphoglucomutase: AOT13_12380.
  D-Glucose => alpha-D-Glucose 6-phosphate. Protein N(pi)-phospho-L-histidine + D-Glucose <=> Protein histidine + alpha-D-Glucose 6-phosphate (R02738, EC 2.7.1.199). Catalysed by sugar PTS system EIIA component: AOT13_03400, AOT13_05270; glucose PTS system EIICBA or EIICB component: AOT13_08095.
  Salicin => Salicin 6-phosphate. Protein N(pi)-phospho-L-histidine + Salicin <=> Protein histidine + Salicin 6-phosphate (R04394, EC 2.7.1.-). Catalysed by sugar PTS system EIIA component: AOT13_03400, AOT13_05270.
  Salicin 6-phosphate => beta-D-Glucose 6-phosphate. Salicin 6-phosphate + H2O <=> Salicyl alcohol + beta-D-Glucose 6-phosphate (R05134, EC 3.2.1.86). Catalysed by 6-phospho-beta-glucosidase: AOT13_01760, AOT13_11640, AOT13_15105.
  Arbutin => Arbutin 6-phosphate. Protein N(pi)-phospho-L-histidine + Arbutin <=> Protein histidine + Arbutin 6-phosphate (R05132, EC 2.7.1.-). Catalysed by sugar PTS system EIIA component: AOT13_03400, AOT13_05270.
  Arbutin 6-phosphate => beta-D-Glucose 6-phosphate. Arbutin 6-phosphate + H2O <=> Hydroquinone + beta-D-Glucose 6-phosphate (R05133, EC 3.2.1.86). Catalysed by 6-phospho-beta-glucosidase: AOT13_01760, AOT13_11640, AOT13_15105.

[Compounds on the reference map, across all species]
Pyruvate; Acetyl-CoA; D-Glucose; Acetate; Oxaloacetate; Thiamin diphosphate; Phosphoenolpyruvate; Acetaldehyde; D-Fructose 6-phosphate; D-Glucose 1-phosphate; Glycerone phosphate; D-Glyceraldehyde 3-phosphate; (S)-Lactate; 3-Phospho-D-glycerate; beta-D-Glucose; 3-Phospho-D-glyceroyl phosphate; alpha-D-Glucose; D-Fructose 1,6-bisphosphate; Ethanol; 2-Phospho-D-glycerate; alpha-D-Glucose 6-phosphate; 2,3-Bisphospho-D-glycerate; beta-D-Glucose 6-phosphate; Salicin; 2-(alpha-Hydroxyethyl)thiamine diphosphate; Arbutin; Arbutin 6-phosphate; Salicin 6-phosphate; Enzyme N6-(lipoyl)lysine; Enzyme N6-(dihydrolipoyl)lysine; [Dihydrolipoyllysine-residue acetyltransferase] S-acetyldihydrolipoyllysine

The pathway described above: Glycolysis / Gluconeogenesis - Parageobacillus thermoglucosidasius DSM 2542
KEGG pathway ptl00010
Class: Metabolism > Carbohydrate metabolism

Glycolysis is the process of converting glucose into pyruvate and generating small amounts of ATP (energy) and NADH (reducing power). It is a central pathway that produces important precursor metabolites: six-carbon compounds of glucose-6P and fructose-6P and three-carbon compounds of glycerone-P, glyceraldehyde-3P, glycerate-3P, phosphoenolpyruvate, and pyruvate. Acetyl-CoA, another important precursor metabolite, is produced by oxidative decarboxylation of pyruvate. When the enzyme genes of this pathway are examined in completely sequenced genomes, the reaction steps of three-carbon compounds from glycerone-P to pyruvate form a conserved core module, which is found in almost all organisms and which sometimes contains operon structures in bacterial genomes. Gluconeogenesis is a synthesis pathway of glucose from noncarbohydrate precursors. It is essentially a reversal of glycolysis with minor variations of alternative paths.

[Modules complete in this genome]
  Glycolysis, core module involving three-carbon compounds (M00002)
  Gluconeogenesis, oxaloacetate => fructose-6P (M00003)
  Glycolysis (Embden-Meyerhof pathway), glucose => pyruvate (M00001)
  Pyruvate oxidation, pyruvate => acetyl-CoA (M00307)

[Related pathways]
  Citrate cycle (TCA cycle); Pentose phosphate pathway; Starch and sucrose metabolism; Pyruvate metabolism; Propanoate metabolism; Carbon fixation by Calvin cycle
